Pathway: alpha-Linolenic acid metabolism - Corallococcus macrosporus DSM 14697
KEGG pathway mmas00592
Organism: Corallococcus macrosporus DSM 14697 (Prokaryotes > Bacteria > Myxococcota > Corallococcus)
The steps and any description are KEGG's general ones. This genome's genes are matched to them by orthology.
Class: Metabolism > Lipid metabolism

## Reactions
OPC8-CoA => trans-2-Enoyl-OPC8-CoA. OPC8-CoA + FAD <=> trans-2-Enoyl-OPC8-CoA + FADH2 (R07888, EC 1.3.3.6). Catalysed by acyl-CoA oxidase: MYMAC_006138.
3-Oxo-OPC8-CoA => OPC6-CoA. OPC6-CoA + Acetyl-CoA <=> CoA + 3-Oxo-OPC8-CoA (R07891, EC 2.3.1.16). Catalysed by acetyl-CoA acyltransferase: MYMAC_005027, MYMAC_005232.
OPC6-CoA => trans-2-Enoyl-OPC6-CoA. OPC6-CoA + FAD <=> trans-2-Enoyl-OPC6-CoA + FADH2 (R07892, EC 1.3.3.6). Catalysed by acyl-CoA oxidase: MYMAC_006138.
3-Oxo-OPC6-CoA => OPC4-CoA. OPC4-CoA + Acetyl-CoA <=> CoA + 3-Oxo-OPC6-CoA (R07895, EC 2.3.1.16). Catalysed by acetyl-CoA acyltransferase: MYMAC_005027, MYMAC_005232.
OPC4-CoA => trans-2-Enoyl-OPC4-CoA. OPC4-CoA + FAD <=> trans-2-Enoyl-OPC4-CoA + FADH2 (R07896, EC 1.3.3.6). Catalysed by acyl-CoA oxidase: MYMAC_006138.
3-Oxo-OPC4-CoA => (+)-7-Isojasmonic acid CoA. (+)-7-Isojasmonic acid CoA + Acetyl-CoA <=> CoA + 3-Oxo-OPC4-CoA (R07899, EC 2.3.1.16). Catalysed by acetyl-CoA acyltransferase: MYMAC_005027, MYMAC_005232.
